One subsystem of GCA_001077535.2 (dienerlab/2026_strain_course), a genome-scale metabolic model of an organism or community that the file does not name: 4 reactions and 1 gene.

1. BAI3OXO-OXRED-RXN, EC 1.3.1.115
   NAD + 3-dehydrocholoyl-CoA -> H+ + NADH + 3-dehydro-delta4-choloyl-CoA  (cytosol)
   Genes: CP011968_1_2670

2. 3-dehydro-bile acid Δ4,6-reductase, EC 1.3.1.116
   H+ + NADH + 12alpha-Hydroxy-3-oxochola-4,6-dienoate -> NAD + 12-alpha-hydroxy-3 oxochol-4-enoate  (cytosol)
   Genes: CP011968_1_2670

3. 3-oxocholoyl-CoA 4-desaturase, EC 1.3.1.115
   NAD + 3-dehydrochenodeoxycholoyl-CoA <-> H+ + NADH + 7alpha-hydroxy-3-oxochol-4-en-24-oyl-CoA  (cytosol)
   Genes: CP011968_1_2670

4. 3-dehydro-bile acid Δ4,6-reductase, EC 1.3.1.116
   H+ + NADH + 3-oxochol-4,6-dienoate-c0 -> NAD + 3-oxochol-4-en-24-oate-c0  (cytosol)
   Genes: CP011968_1_2670

Subsystem: BAI-PWY